Glucosinolate biosynthesis in Leptospira interrogans serovar Copenhageni
Subsystem of 44275.5 (emmamglass/PATHGENN), a genome-scale metabolic model of Leptospira interrogans serovar Copenhageni. It holds 6 reactions and 1 gene.
The model file names no subsystems; reactions are grouped by the subsystem or pathway that their identifiers have in BiGG, VMH, KEGG or MetaCyc, so a group may be only a fragment of its pathway.
Identifiers like lil:LA_2095 are KEGG genes, often of other species, which seem to stand in for this genome's matching genes.

reaction | equation | compartment | EC | gene rule | PMID
rxn13975_c: 2-(2'-methylthio)ethylmalate hydroxymutase | 2-(2'-Methylthio)ethylmalate <=> 3-(2'-Methylthio)ethylmalate | cytosol | 5.4.4.- | lil:LA_2095 | -
rxn14156_c: 2-(3'-methylthio)heptylmalate hydroxymutase | 2-(7'-Methylthio)heptylmalate <=> 3-(7'-Methylthio)heptylmalate | cytosol | 5.4.4.- | lil:LA_2095 | -
rxn14059_c: 2-(3'-methylthio)butylmalate hydroxymutase | 2-(4'-Methylthio)butylmalate <=> 3-(4'-Methylthio)butylmalate | cytosol | 5.4.4.- | lil:LA_2095 | -
rxn14278_c: 2-(3'-methylthio)pentylmalate hydroxymutase | 2-(5'-Methylthio)pentylmalate <=> 3-(5'-Methylthio)pentylmalate | cytosol | 5.4.4.- | lil:LA_2095 | -
rxn13995_c: 2-(3'-methylthio)hexylmalate hydroxymutase | 2-(6'-Methylthio)hexylmalate <=> 3-(6'-Methylthio)hexylmalate | cytosol | 5.4.4.- | lil:LA_2095 | -
rxn14248_c: 2-(3'-methylthio)propylmalate hydroxymutase | 2-(3'-Methylthio)propylmalate <=> 3-(3'-Methylthio)propylmalate | cytosol | 5.4.4.- | lil:LA_2095 | -